De Novo Triacylglycerol Biosynthesis TG(22:2(13Z,16Z)/24:0/18:4(6Z,9Z,12Z,15Z)) (PW175250)

Organism: Rattus norvegicus
Category: Metabolic
Propagated by homology from PW025908

Description
A triglyceride (TG, triacylglycerol, TAG, or triacylglyceride) is an ester derived from glycerol and three fatty acids. Triglycerides are the main constituents of body fat in humans and other animals, as well as vegetable fat. They are also present in the blood to enable the bidirectional transference of adipose fat and blood glucose from the liver, and are a major component of human skin oils. (Wikipedia) De novo biosynthesis of triglycerides is also known as the phosphatidic acid pathway, and it is mainly associated with the liver and adipose tissue. All membrane-localized enzymes are coloured dark green in the image. First, dihydroxyacetone phosphate (or glycerone phosphate) from glycolysis is used by the cytosolic enzyme glycerol-3-phosphate dehydrogenase [NAD(+)] to synthesize sn-glycerol 3-phosphate. Second, the mitochondrial outer membrane enzyme glycerol-3-phosphate acyltransferase esterifies an acyl-group to the sn-1 position of sn-glycerol 3-phosphate to form 1-acyl-sn-glycerol 3-phosphate (lysophosphatidic acid or LPA). The next three steps are localized to the endoplasmic reticulum membrane. The enzyme 1-acyl-sn-glycerol-3-phosphate acyltransferase converts LPA into phosphatidic acid (1,2-diacyl-sn-glycerol 3-phosphate) by esterifying an acyl-group to the sn-2 position of the glycerol backbone. Next, magnesium-dependent phosphatidate phosphatase catalyzes the conversion of phosphatidic acid into diacylglycerol. Last, the enzyme diacylglycerol O-acyltransferase synthesizes triacylglycerol from diacylglycerol and a fatty acyl-CoA.

Reactions among these elements
1. Dihydroxyacetone phosphate + NADH => Glycerol 3-phosphate + NAD; catalyst: Glycerol-3-phosphate dehydrogenase [NAD(+)], cytoplasmic
2. Docosadienoyl-CoA + Glycerol 3-phosphate => Coenzyme A + LysoPA(22:2(13Z,16Z)/0:0); catalyst: Glycerol-3-phosphate acyltransferase (Gpat2)
3. LysoPA(22:2(13Z,16Z)/0:0) + Tetracosanoyl-CoA   => Coenzyme A + PA(22:2(13Z,16Z)/24:0); catalyst: 1-Acyl-sn-glycerol-3-phosphate acyltransferase
4. PA(22:2(13Z,16Z)/24:0) + Water => DG(22:2(13Z,16Z)/24:0/0:0) + Phosphate; catalyst: Phosphatidate phosphatase
5. DG(22:2(13Z,16Z)/24:0/0:0) + Stearidonoyl-CoA => TG(22:2(13Z,16Z)/24:0/18:4(6Z,9Z,12Z,15Z)) + Coenzyme A; catalyst: Diacylglycerol O-acyltransferase

Proteins
Glycerol-3-phosphate dehydrogenase [NAD(+)], cytoplasmic (Gpd1, Q5I0F4)

Metabolites
Coenzyme A; DG(22:2(13Z,16Z)/24:0/0:0); Dihydroxyacetone phosphate; Docosadienoyl-CoA; Glycerol 3-phosphate; Hydrogen Ion; LysoPA(22:2(13Z,16Z)/0:0); NAD; NADH; PA(22:2(13Z,16Z)/24:0); Phosphate; Stearidonoyl-CoA; Tetracosanoyl-CoA  ; TG(22:2(13Z,16Z)/24:0/18:4(6Z,9Z,12Z,15Z)); Water